Pathway: Glycerolipid metabolism - Blochmannia endosymbiont of Camponotus modoc
KEGG pathway bem00561
Organism: Blochmannia endosymbiont of Camponotus modoc (Prokaryotes > Bacteria > Enterobacteria > Blochmanniella)
Genes are placed on KEGG's reference pathway by orthology. The organism may not use every step.
Class: Metabolism > Lipid metabolism

## Reactions
  1-Acyl-sn-glycerol 3-phosphate => Phosphatidate. Phosphatidate + CoA <=> 1-Acyl-sn-glycerol 3-phosphate + Acyl-CoA (R02241, EC 2.3.1.51). Catalysed by 1-acyl-sn-glycerol-3-phosphate acyltransferase: M9396_02130.
  Acyl phosphate + sn-Glycerol 3-phosphate => 1-Acyl-sn-glycerol 3-phosphate. Acyl phosphate + sn-Glycerol 3-phosphate <=> 1-Acyl-sn-glycerol 3-phosphate + Orthophosphate (R12241, EC 2.3.1.275). Catalysed by acyl phosphate:glycerol-3-phosphate acyltransferase: plsY (M9396_02160).
  Acyl-[acyl-carrier protein] => Acyl phosphate. Acyl-[acyl-carrier protein] + Orthophosphate <=> Acyl phosphate + Acyl-carrier protein (R12240, EC 2.3.1.274). Catalysed by phosphate acyltransferase: plsX (M9396_00365).
